A KEGG organism pathway
Organism: Methanoculleus receptaculi (Prokaryotes > Archaea > Methanobacteriota > Methanoculleus)
Projected from a reference pathway through KEGG orthologs, so not all of it need apply to this organism.

[Reaction sequence 1]
1) 2-Oxoglutarate + Acetyl-CoA => (R)-2-Hydroxybutane-1,2,4-tricarboxylate. Acetyl-CoA + H2O + 2-Oxoglutarate <=> (R)-2-Hydroxybutane-1,2,4-tricarboxylate + CoA (R00271, EC 2.3.3.14). Catalysed by methanogen homocitrate synthase: R6Y96_02550.
2) (R)-2-Hydroxybutane-1,2,4-tricarboxylate => (Z)-But-1-ene-1,2,4-tricarboxylate. (R)-2-Hydroxybutane-1,2,4-tricarboxylate <=> (Z)-But-1-ene-1,2,4-tricarboxylate + H2O (R03444, EC 4.2.1.114). Catalysed by methanogen homoaconitase large subunit: R6Y96_02545; methanogen homoaconitase small subunit: R6Y96_02540.
3) (Z)-But-1-ene-1,2,4-tricarboxylate => Homoisocitrate. Homoisocitrate <=> (Z)-But-1-ene-1,2,4-tricarboxylate + H2O (R04371, EC 4.2.1.114). Catalysed by methanogen homoaconitase large subunit: R6Y96_02545; methanogen homoaconitase small subunit: R6Y96_02540.
Alternative to steps 2-3: (R)-2-Hydroxybutane-1,2,4-tricarboxylate <=> Homoisocitrate (R09720, EC 4.2.1.114). Catalysed by methanogen homoaconitase large subunit: R6Y96_02545; methanogen homoaconitase small subunit: R6Y96_02540.
4) Homoisocitrate => 2-Oxoadipate. Homoisocitrate + NAD+ <=> 2-Oxoadipate + CO2 + NADH + H+ (R01934, EC 1.1.1.87). Catalysed by methanogen homoisocitrate dehydrogenase: R6Y96_02530.
5) 2-Oxoadipate + Acetyl-CoA => (R)-(Homo)2-citrate. 2-Oxoadipate + Acetyl-CoA + H2O <=> (R)-(Homo)2-citrate + CoA (R08331, EC 2.3.3.-). Catalysed by methanogen homocitrate synthase: R6Y96_02550.
6) (R)-(Homo)2-citrate => cis-(Homo)2-aconitate. (R)-(Homo)2-citrate <=> cis-(Homo)2-aconitate + H2O (R10392, EC 4.2.1.114). Catalysed by methanogen homoaconitase large subunit: R6Y96_02545; methanogen homoaconitase small subunit: R6Y96_02540.
7) cis-(Homo)2-aconitate => (-)-threo-Iso(homo)2-citrate. cis-(Homo)2-aconitate + H2O <=> (-)-threo-Iso(homo)2-citrate (R10393, EC 4.2.1.114). Catalysed by methanogen homoaconitase large subunit: R6Y96_02545; methanogen homoaconitase small subunit: R6Y96_02540.
Alternative to steps 6-7: (R)-(Homo)2-citrate <=> (-)-threo-Iso(homo)2-citrate (R10391, EC 4.2.1.114). Catalysed by methanogen homoaconitase large subunit: R6Y96_02545; methanogen homoaconitase small subunit: R6Y96_02540.
8) (-)-threo-Iso(homo)2-citrate => 2-Oxopimelate. (-)-threo-Iso(homo)2-citrate + NAD+ <=> 2-Oxopimelate + CO2 + NADH + H+ (R08214, EC 1.1.1.-). Catalysed by methanogen homoisocitrate dehydrogenase: R6Y96_02530.
9) 2-Oxopimelate + Acetyl-CoA => (R)-(Homo)3-citrate. 2-Oxopimelate + Acetyl-CoA + H2O <=> (R)-(Homo)3-citrate + CoA (R08332, EC 2.3.3.-). Catalysed by methanogen homocitrate synthase: R6Y96_02550.
10) (R)-(Homo)3-citrate => cis-(Homo)3-aconitate. (R)-(Homo)3-citrate <=> cis-(Homo)3-aconitate + H2O (R10395, EC 4.2.1.114). Catalysed by methanogen homoaconitase large subunit: R6Y96_02545; methanogen homoaconitase small subunit: R6Y96_02540.
11) cis-(Homo)3-aconitate => (-)-threo-Iso(homo)3-citrate. cis-(Homo)3-aconitate + H2O <=> (-)-threo-Iso(homo)3-citrate (R10396, EC 4.2.1.114). Catalysed by methanogen homoaconitase large subunit: R6Y96_02545; methanogen homoaconitase small subunit: R6Y96_02540.
Alternative to steps 10-11: (R)-(Homo)3-citrate <=> (-)-threo-Iso(homo)3-citrate (R10394, EC 4.2.1.114). Catalysed by methanogen homoaconitase large subunit: R6Y96_02545; methanogen homoaconitase small subunit: R6Y96_02540.
12) (-)-threo-Iso(homo)3-citrate => 2-Oxosuberate. (-)-threo-Iso(homo)3-citrate + NAD+ <=> 2-Oxosuberate + CO2 + NADH + H+ (R08215, EC 1.1.1.-). Catalysed by methanogen homoisocitrate dehydrogenase: R6Y96_02530.

[Reaction sequence 2]
1) Pyruvate => (S)-2-Acetolactate. (S)-2-Acetolactate + CO2 <=> 2 Pyruvate (R00226, EC 2.2.1.6). Catalysed by acetolactate synthase I/II/III large subunit: ilvB (R6Y96_05725); acetolactate synthase I/III small subunit: ilvN (R6Y96_05730).
2) (S)-2-Acetolactate <=> 3-Hydroxy-3-methyl-2-oxobutanoic acid (R05071, EC 1.1.1.86). Catalysed by ketol-acid reductoisomerase: ilvC (R6Y96_03415).
3) 3-Hydroxy-3-methyl-2-oxobutanoic acid => (R)-2,3-Dihydroxy-3-methylbutanoate. (R)-2,3-Dihydroxy-3-methylbutanoate + NADP+ <=> 3-Hydroxy-3-methyl-2-oxobutanoic acid + NADPH + H+ (R04440, EC 1.1.1.86). Catalysed by ketol-acid reductoisomerase: ilvC.
Alternative to steps 2-3: (S)-2-Acetolactate => (R)-2,3-Dihydroxy-3-methylbutanoate. (R)-2,3-Dihydroxy-3-methylbutanoate + NADP+ <=> (S)-2-Acetolactate + NADPH + H+ (R04439, EC 1.1.1.86). Catalysed by ketol-acid reductoisomerase: ilvC.
4) (R)-2,3-Dihydroxy-3-methylbutanoate => 3-Methyl-2-oxobutanoic acid. (R)-2,3-Dihydroxy-3-methylbutanoate <=> 3-Methyl-2-oxobutanoic acid + H2O (R04441, EC 4.2.1.9). Catalysed by dihydroxy-acid dehydratase: ilvD (R6Y96_07285).
5) 3-Methyl-2-oxobutanoic acid <=> L-Valine. L-Valine + 2-Oxoglutarate <=> 3-Methyl-2-oxobutanoic acid + L-Glutamate (R01214, EC 2.6.1.42). Catalysed by branched-chain amino acid aminotransferase: ilvE (R6Y96_04895).
6) New starting compound: 2-Oxobutanoate => (S)-2-Aceto-2-hydroxybutanoate. Pyruvate + 2-Oxobutanoate <=> (S)-2-Aceto-2-hydroxybutanoate + CO2 (R08648, EC 2.2.1.6). Catalysed by acetolactate synthase I/II/III large subunit: ilvB; acetolactate synthase I/III small subunit: ilvN.
7) (S)-2-Aceto-2-hydroxybutanoate <=> (R)-3-Hydroxy-3-methyl-2-oxopentanoate (R05069, EC 1.1.1.86). Catalysed by ketol-acid reductoisomerase: ilvC.
8) (R)-3-Hydroxy-3-methyl-2-oxopentanoate => (R)-2,3-Dihydroxy-3-methylpentanoate. (R)-2,3-Dihydroxy-3-methylpentanoate + NADP+ <=> (R)-3-Hydroxy-3-methyl-2-oxopentanoate + NADPH + H+ (R05068, EC 1.1.1.86). Catalysed by ketol-acid reductoisomerase: ilvC.
9) (R)-2,3-Dihydroxy-3-methylpentanoate => (S)-3-Methyl-2-oxopentanoic acid. (R)-2,3-Dihydroxy-3-methylpentanoate <=> (S)-3-Methyl-2-oxopentanoic acid + H2O (R05070, EC 4.2.1.9). Catalysed by dihydroxy-acid dehydratase: ilvD.
10) (S)-3-Methyl-2-oxopentanoic acid <=> L-Isoleucine. L-Isoleucine + 2-Oxoglutarate <=> (S)-3-Methyl-2-oxopentanoic acid + L-Glutamate (R02199, EC 2.6.1.42). Catalysed by branched-chain amino acid aminotransferase: ilvE.

[Reaction sequence 3]
1) L-Glutamate => N-Acetyl-L-glutamate. Acetyl-CoA + L-Glutamate <=> CoA + N-Acetyl-L-glutamate (R00259, EC 2.3.1.1). Catalysed by glutamate N-acetyltransferase / amino-acid N-acetyltransferase: argJ (R6Y96_00740).
2) N-Acetyl-L-glutamate => N-Acetyl-L-glutamate 5-phosphate. ATP + N-Acetyl-L-glutamate <=> ADP + N-Acetyl-L-glutamate 5-phosphate (R02649, EC 2.7.2.8). Catalysed by acetylglutamate kinase: argB (R6Y96_00745).
3) N-Acetyl-L-glutamate 5-phosphate => N-Acetyl-L-glutamate 5-semialdehyde. N-Acetyl-L-glutamate 5-semialdehyde + Orthophosphate + NADP+ <=> N-Acetyl-L-glutamate 5-phosphate + NADPH + H+ (R03443, EC 1.2.1.38). Catalysed by N-acetyl-gamma-glutamyl-phosphate reductase: argC (R6Y96_00730).
4) N-Acetyl-L-glutamate 5-semialdehyde => N-Acetylornithine. N-Acetylornithine + 2-Oxoglutarate <=> N-Acetyl-L-glutamate 5-semialdehyde + L-Glutamate (R02283, EC 2.6.1.11). Catalysed by acetylornithine/N-succinyldiaminopimelate aminotransferase: R6Y96_09990.
5) N-Acetylornithine => L-Ornithine. N-Acetylornithine + L-Glutamate <=> L-Ornithine + N-Acetyl-L-glutamate (R02282, EC 2.3.1.35). Catalysed by glutamate N-acetyltransferase / amino-acid N-acetyltransferase: argJ.

[Reaction sequence 4]
1) 3-Methyl-2-oxobutanoic acid + Acetyl-CoA => alpha-Isopropylmalate. alpha-Isopropylmalate + CoA <=> Acetyl-CoA + 3-Methyl-2-oxobutanoic acid + H2O (R01213, EC 2.3.3.13). Catalysed by 2-isopropylmalate synthase: R6Y96_05120.
2) alpha-Isopropylmalate => (2R,3S)-3-Isopropylmalate. alpha-Isopropylmalate <=> 2-Isopropylmaleate + H2O (R03968, EC 4.2.1.33). Catalysed by 3-isopropylmalate/(R)-2-methylmalate dehydratase large subunit: R6Y96_00105; 3-isopropylmalate/(R)-2-methylmalate dehydratase small subunit: R6Y96_00100. Then: (2R,3S)-3-Isopropylmalate <=> 2-Isopropylmaleate + H2O (R04001, EC 4.2.1.33). Catalysed by 3-isopropylmalate/(R)-2-methylmalate dehydratase large subunit: R6Y96_00105; 3-isopropylmalate/(R)-2-methylmalate dehydratase small subunit: R6Y96_00100.
3) (2R,3S)-3-Isopropylmalate => 4-Methyl-2-oxopentanoate. (2R,3S)-3-Isopropylmalate + NAD+ <=> (2S)-2-Isopropyl-3-oxosuccinate + NADH + H+ (R04426, EC 1.1.1.85). Catalysed by 3-isopropylmalate dehydrogenase: R6Y96_00095. Then: 4-Methyl-2-oxopentanoate + CO2 <=> (2S)-2-Isopropyl-3-oxosuccinate (R01652). Non-enzymatic.

[Reaction sequence 5 (genes listed for only part of it)]
1) Pyruvate => (R)-2-Methylmalate. Reaction R07399. No gene is listed for this step.
2) (R)-2-Methylmalate => 2-Methylmaleate. (R)-2-Methylmalate <=> 2-Methylmaleate + H2O (R03896, EC 4.2.1.35). Catalysed by 3-isopropylmalate/(R)-2-methylmalate dehydratase large subunit: R6Y96_00105; 3-isopropylmalate/(R)-2-methylmalate dehydratase small subunit: R6Y96_00100.
3) 2-Methylmaleate => D-erythro-3-Methylmalate. 2-Methylmaleate + H2O <=> D-erythro-3-Methylmalate (R03898, EC 4.2.1.35). Catalysed by 3-isopropylmalate/(R)-2-methylmalate dehydratase large subunit: R6Y96_00105; 3-isopropylmalate/(R)-2-methylmalate dehydratase small subunit: R6Y96_00100.
4) D-erythro-3-Methylmalate => 2-Oxobutanoate. 2-Oxobutanoate + CO2 + NADH + H+ <=> D-erythro-3-Methylmalate + NAD+ (R00994, EC 1.1.1.85). Catalysed by 3-isopropylmalate dehydrogenase: R6Y96_00095.

[Further reactions]
L-Aspartate => 4-Phospho-L-aspartate. ATP + L-Aspartate <=> ADP + 4-Phospho-L-aspartate (R00480, EC 2.7.2.4). Catalysed by aspartate kinase: R6Y96_01285.
4-Phospho-L-aspartate => L-Aspartate 4-semialdehyde. L-Aspartate 4-semialdehyde + Orthophosphate + NADP+ <=> 4-Phospho-L-aspartate + NADPH + H+ (R02291, EC 1.2.1.11). Catalysed by aspartate-semialdehyde dehydrogenase: asd (R6Y96_06800).
Links 2-Oxoglutarate + L-Phenylalanine and L-Glutamate + Phenylpyruvate. L-Phenylalanine + 2-Oxoglutarate <=> Phenylpyruvate + L-Glutamate (R00694, EC 2.6.1.1). Catalysed by aspartate aminotransferase: R6Y96_01190, R6Y96_07540.
Links 2-Oxoglutarate + L-Tyrosine and L-Glutamate + 3-(4-Hydroxyphenyl)pyruvate. L-Tyrosine + 2-Oxoglutarate <=> 3-(4-Hydroxyphenyl)pyruvate + L-Glutamate (R00734, EC 2.6.1.1). Catalysed by aspartate aminotransferase: R6Y96_01190, R6Y96_07540.
2-Oxoglutarate => Succinyl-CoA. 2 Reduced ferredoxin + Succinyl-CoA + CO2 + 2 H+ <=> 2 Oxidized ferredoxin + 2-Oxoglutarate + CoA (R01197, EC 1.2.7.11, 1.2.7.3). Catalysed by 2-oxoglutarate/2-oxoacid ferredoxin oxidoreductase subunit alpha: R6Y96_00485, R6Y96_04700; 2-oxoglutarate/2-oxoacid ferredoxin oxidoreductase subunit beta: R6Y96_00490, R6Y96_04705; 2-oxoglutarate ferredoxin oxidoreductase subunit delta: R6Y96_04695; 2-oxoglutarate ferredoxin oxidoreductase subunit gamma: R6Y96_04710.
2-Oxoglutarate => Succinyl-CoA. 2-Oxoglutarate + CoA + NAD+ <=> Succinyl-CoA + CO2 + NADH + H+ (R08549, EC 1.2.1.105). Catalysed by dihydrolipoyl dehydrogenase: R6Y96_10150.
Homoisocitrate => Oxaloglutarate. Homoisocitrate + NAD+ <=> Oxaloglutarate + NADH + H+ (R04862, EC 1.1.1.87). Catalysed by methanogen homoisocitrate dehydrogenase: R6Y96_02530.
Oxaloglutarate => 2-Oxoadipate. Oxaloglutarate <=> 2-Oxoadipate + CO2 (R01936, EC 1.1.1.87). Catalysed by methanogen homoisocitrate dehydrogenase: R6Y96_02530.
2-Oxoadipate => Glutaryl-CoA. 2-Oxoadipate + CoA + NAD+ <=> Glutaryl-CoA + CO2 + NADH + H+ (R01933, EC 1.2.1.-). Catalysed by dihydrolipoyl dehydrogenase: R6Y96_10150.
2-Oxoadipate <=> L-2-Aminoadipate. L-2-Aminoadipate + 2-Oxoglutarate <=> 2-Oxoadipate + L-Glutamate (R01939, EC 2.6.1.39). Catalysed by 2-aminoadipate transaminase: R6Y96_04615.
Pyruvate => Acetyl-CoA. Pyruvate + CoA + NAD+ <=> Acetyl-CoA + CO2 + NADH + H+ (R00209, EC 1.2.1.104). Catalysed by dihydrolipoyl dehydrogenase: R6Y96_10150.
Pyruvate => Acetyl-CoA. 2 Reduced ferredoxin + Acetyl-CoA + CO2 + 2 H+ <=> 2 Oxidized ferredoxin + Pyruvate + CoA (R01196, EC 1.2.7.1, 1.2.7.11). Catalysed by pyruvate ferredoxin oxidoreductase alpha subunit: R6Y96_01400, R6Y96_09380; pyruvate ferredoxin oxidoreductase beta subunit: R6Y96_01395, R6Y96_09385; pyruvate ferredoxin oxidoreductase delta subunit: R6Y96_01410, R6Y96_09375; pyruvate ferredoxin oxidoreductase gamma subunit: R6Y96_01405, R6Y96_09370; 2-oxoglutarate/2-oxoacid ferredoxin oxidoreductase subunit alpha: R6Y96_00485, R6Y96_04700; 2-oxoglutarate/2-oxoacid ferredoxin oxidoreductase subunit beta: R6Y96_00490, R6Y96_04705.
(S)-2-Acetolactate => (R)-Acetoin. (S)-2-Acetolactate <=> (R)-Acetoin + CO2 (R02948, EC 4.1.1.5). Catalysed by acetolactate decarboxylase: budA (R6Y96_04780).
3-Methyl-2-oxobutanoic acid => 2-Methylpropanoyl-CoA. 3-Methyl-2-oxobutanoic acid + CoA + NAD+ <=> 2-Methylpropanoyl-CoA + CO2 + NADH + H+ (R01210, EC 1.2.1.25). Catalysed by dihydrolipoyl dehydrogenase: R6Y96_10150.
2-Oxobutanoate => Propanoyl-CoA. 2 Oxidized ferredoxin + 2-Oxobutanoate + CoA <=> 2 Reduced ferredoxin + Propanoyl-CoA + CO2 + 2 H+ (R01199, EC 1.2.7.1). Catalysed by pyruvate ferredoxin oxidoreductase alpha subunit: R6Y96_01400, R6Y96_09380; pyruvate ferredoxin oxidoreductase beta subunit: R6Y96_01395, R6Y96_09385; pyruvate ferredoxin oxidoreductase delta subunit: R6Y96_01410, R6Y96_09375; pyruvate ferredoxin oxidoreductase gamma subunit: R6Y96_01405, R6Y96_09370.
2-Oxobutanoate <=> (S)-2-Aminobutanoate. (S)-2-Aminobutanoate + 2-Oxoglutarate <=> 2-Oxobutanoate + L-Glutamate (R10991, EC 2.6.1.42). Catalysed by branched-chain amino acid aminotransferase: ilvE.
(S)-3-Methyl-2-oxopentanoic acid => (S)-2-Methylbutanoyl-CoA. (S)-3-Methyl-2-oxopentanoic acid + CoA + NAD+ <=> (S)-2-Methylbutanoyl-CoA + CO2 + NADH + H+ (R03171, EC 1.2.1.25). Catalysed by dihydrolipoyl dehydrogenase: R6Y96_10150.
Oxaloacetate <=> L-Aspartate. L-Aspartate + 2-Oxoglutarate <=> Oxaloacetate + L-Glutamate (R00355, EC 2.6.1.1). Catalysed by aspartate aminotransferase: R6Y96_01190, R6Y96_07540.
alpha-Isopropylmalate => (2R,3S)-3-Isopropylmalate. (2R,3S)-3-Isopropylmalate <=> alpha-Isopropylmalate (R10170, EC 4.2.1.33). Catalysed by 3-isopropylmalate/(R)-2-methylmalate dehydratase large subunit: R6Y96_00105; 3-isopropylmalate/(R)-2-methylmalate dehydratase small subunit: R6Y96_00100.
(2R,3S)-3-Isopropylmalate => 4-Methyl-2-oxopentanoate. (2R,3S)-3-Isopropylmalate + NAD+ <=> 4-Methyl-2-oxopentanoate + CO2 + NADH + H+ (R10052, EC 1.1.1.85). Catalysed by 3-isopropylmalate dehydrogenase: R6Y96_00095.
4-Methyl-2-oxopentanoate <=> L-Leucine. L-Leucine + 2-Oxoglutarate <=> 4-Methyl-2-oxopentanoate + L-Glutamate (R01090, EC 2.6.1.42). Catalysed by branched-chain amino acid aminotransferase: ilvE.
4-Methyl-2-oxopentanoate => 3-Methylbutanoyl-CoA. 4-Methyl-2-oxopentanoate + CoA + NAD+ <=> 3-Methylbutanoyl-CoA + CO2 + NADH + H+ (R01651, EC 1.2.1.25). Catalysed by dihydrolipoyl dehydrogenase: R6Y96_10150.
L-Alanine <=> Pyruvate. L-Alanine + Glyoxylate <=> Pyruvate + Glycine (R00369, EC 2.6.1.-). Catalysed by 2-aminoadipate transaminase: R6Y96_04615.
2-(2'-Methylthio)ethylmalic acid <=> 3-(2'-Methylthio)ethylmalic acid (R08620, EC 4.2.1.170). Catalysed by 3-isopropylmalate/(R)-2-methylmalate dehydratase large subunit: R6Y96_00105.
Links 2-Oxo-5-methylthiopentanoic acid and Homomethionine. 2-Oxo-5-methylthiopentanoic acid + L-Amino acid <=> Homomethionine + 2-Oxo acid (R08622, EC 2.6.1.-). Catalysed by branched-chain amino acid aminotransferase: ilvE.
2-(3'-Methylthio)propylmalic acid <=> 3-(3'-Methylthio)propylmalic acid (R08624, EC 4.2.1.170). Catalysed by 3-isopropylmalate/(R)-2-methylmalate dehydratase large subunit: R6Y96_00105.
Links 2-Oxo-6-methylthiohexanoic acid and Dihomomethionine. 2-Oxo-6-methylthiohexanoic acid + L-Amino acid <=> Dihomomethionine + 2-Oxo acid (R08626, EC 2.6.1.-). Catalysed by branched-chain amino acid aminotransferase: ilvE.
2-(4'-Methylthio)butylmalic acid <=> 3-(4'-Methylthio)butylmalic acid (R08628, EC 4.2.1.170). Catalysed by 3-isopropylmalate/(R)-2-methylmalate dehydratase large subunit: R6Y96_00105.
2-(5'-Methylthio)pentylmalic acid <=> 3-(5'-Methylthio)pentylmalic acid (R08634, EC 4.2.1.170). Catalysed by 3-isopropylmalate/(R)-2-methylmalate dehydratase large subunit: R6Y96_00105.
2-(6'-Methylthio)hexylmalic acid <=> 3-(6'-Methylthio)hexylmalic acid (R08641, EC 4.2.1.170). Catalysed by 3-isopropylmalate/(R)-2-methylmalate dehydratase large subunit: R6Y96_00105.
2-(7'-Methylthio)heptylmalic acid <=> 3-(7'-Methylthio)heptylmalic acid (R08645, EC 4.2.1.170). Catalysed by 3-isopropylmalate/(R)-2-methylmalate dehydratase large subunit: R6Y96_00105.

This pathway is 2-Oxocarboxylic acid metabolism - Methanoculleus receptaculi.
KEGG pathway mrc01210
Class: Pathway map

2-Oxocarboxylic acids, also called 2-oxo acids and alpha-keto acids, are the most elementary set of metabolites that includes pyruvate (2-oxopropanoate), 2-oxobutanoate, oxaloacetate (2-oxosuccinate) and 2-oxoglutarate. This diagram illustrates the architecture of chain extension and modification reaction modules for 2-oxocarboxylic acids. The chain extension module RM001 is a tricarboxylic pathway where acetyl-CoA derived carbon is used to extend the chain length by one. The chain modification modules RM002 (including RM032) and RM033, together with a reductive amination step (RC00006 or RC00036), generate basic and branched-chain amino acids, respectively. The modification module RM030 is used in the biosynthesis of glucosinolates, a class of plant secondary metabolites, for conversion to oxime followed by addition of thio-glucose moiety. Furthermore, the chain extension from 2-oxoadipate to 2-oxosuberate is followed by coenzyme B biosynthesis in methonogenic archaea.

[Modules complete in this genome]
Valine/isoleucine biosynthesis, pyruvate => valine / 2-oxobutanoate => isoleucine (M00019)
Ornithine biosynthesis, glutamate => ornithine (M00028)
2-Oxocarboxylic acid chain extension, 2-oxoglutarate => 2-oxoadipate => 2-oxopimelate => 2-oxosuberate (M00608)
Leucine biosynthesis, 2-oxoisovalerate => 2-oxoisocaproate (M00432)
Pyruvate oxidation, pyruvate => acetyl-CoA (M00307)

[Related pathways]
Citrate cycle (TCA cycle); Arginine biosynthesis; Alanine, aspartate and glutamate metabolism; Glycine, serine and threonine metabolism; Cysteine and methionine metabolism; Valine, leucine and isoleucine biosynthesis; Lysine biosynthesis; Lysine degradation; Pyruvate metabolism; Propanoate metabolism; Methane metabolism
